Terpenoid backbone biosynthesis in an organism or community that the file does not name
Subsystem of TBhypo3765 (celawson87/reverseEcology), a genome-scale metabolic model of an organism or community that the file does not name. It holds 10 reactions and 6 genes.
The model file names no subsystems; reactions are grouped by the subsystem or pathway that their identifiers have in BiGG, VMH, KEGG or MetaCyc, so a group may be only a fragment of its pathway.

1. 2-Phospho-4-(cytidine 5'-diphospho)-2-C-methyl-D-erythritol, EC 4.6.1.12
   2-phospho-4--cytidine5-diphospho-2-C-methyl-D-erythritol ⇌ CMP + 2-C-methyl-D-erythritol2-4-cyclodiphosphate  (cytosol)
   Genes: TBhypo3765_CDS_2032

2. isopentenyl-diphosphate:NAD(P)+ oxidoreductase, EC 1.17.1.2
   NADPH + H+ + 1-Hydroxy-2-methyl-2-butenyl 4-diphosphate → H2O + NADP + Isopentenyldiphosphate  (cytosol)
   Genes: TBhypo3765_CDS_1688

3. trans,trans-Farnesyl-diphosphate:isopentenyl-diphosphate, EC 2.5.1.29
   Isopentenyldiphosphate + Farnesyldiphosphate → PPi + Geranylgeranyl diphosphate  (cytosol)
   Genes: TBhypo3765_CDS_2026

4. di-trans,poly-cis-Decaprenyl-diphosphate:isopentenyl-diphosphate, EC 2.5.1.31
   7 Isopentenyldiphosphate + trans,trans,cis-Geranylgeranyl diphosphate → 7 PPi + Bactoprenyl diphosphate  (cytosol)
   Genes: TBhypo3765_CDS_2477

5. Geranyl-diphosphate:isopentenyl-diphosphate geranyltrans-transferase, EC 2.5.1.10
   Isopentenyldiphosphate + Geranyldiphosphate → PPi + Farnesyldiphosphate  (cytosol)
   Genes: TBhypo3765_CDS_2026

6. dimethyallyl diphosphate:NADP+ oxidoreductase, EC 1.17.1.2
   NADPH + H+ + 1-Hydroxy-2-methyl-2-butenyl 4-diphosphate → H2O + NADP + DMAPP  (cytosol)
   Genes: TBhypo3765_CDS_1688

7. 1-Deoxy-D-xylulose-5-phosphate isomeroreductase, EC 1.1.1.267
   NADP + 2-C-methyl-D-erythritol4-phosphate ⇌ NADPH + H+ + 1-deoxy-D-xylulose5-phosphate  (cytosol)
   Genes: TBhypo3765_CDS_1460

8. 1-hydroxy-2-methyl-2-(E)-butenyl 4-diphosphate reductase (ipdp), EC 1.17.1.2
   NADH + H+ + 1-Hydroxy-2-methyl-2-butenyl 4-diphosphate → H2O + NAD + Isopentenyldiphosphate  (cytosol)
   Genes: TBhypo3765_CDS_1688

9. 1-hydroxy-2-methyl-2-(E)-butenyl 4-diphosphate reductase (dmpp), EC 1.17.1.2
   NADH + H+ + 1-Hydroxy-2-methyl-2-butenyl 4-diphosphate → H2O + NAD + DMAPP  (cytosol)
   Genes: TBhypo3765_CDS_1688

10. CTP: 2-C-Methyl-D-erythritol 4-phosphate cytidylyltransferase, EC 2.7.7.60
   CTP + 2-C-methyl-D-erythritol4-phosphate ⇌ PPi + 4--cytidine5-diphospho-2-C-methyl-D-erythritol  (cytosol)
   Genes: TBhypo3765_CDS_2031

Genes: TBhypo3765_CDS_2032, TBhypo3765_CDS_2026, TBhypo3765_CDS_2477, TBhypo3765_CDS_1688, TBhypo3765_CDS_1460, TBhypo3765_CDS_2031